Shen2019 (dwgoblue/SCOOTI): Alanine and Aspartate Metabolism
Organism: Homo sapiens
12 reactions and 13 genes.

- L-Alanine + Glyoxylate => Glycine + Pyruvate in the mitochondrion. alanine-glyoxylate transaminase (irreversible), mitochondrial (EC 2.6.1.44), encoded by AGXT2 or ETNPPL.
- L-Alanine + Glyoxylate => Glycine + Pyruvate in the peroxisome. alanine-glyoxylate transaminase (irreversible), (peroxisomal) (EC 2.6.1.44), encoded by AGXT.
- L-Alanine <=> D-Alanine in the cytosol. alanine racemase (EC 5.1.1.1), encoded by PLPBP.
- L-Asparagine + H2O => L-Aspartate + Ammonium in the mitochondrion. L-asparaginase (mitochondrial) (EC 3.5.1.1, 3.5.1.38, 3.5.5.4), encoded by ASRGL1.
- Acetyl-CoA + L-Aspartate => N-Acetyl-L-aspartate + CoA + H+ in the mitochondrion. aspartate N-acetyltransferase, mitochondrial (EC 2.3.1.17), no gene assigned.
- 2-Oxoglutarate + L-Aspartate <=> L-Glutamate + Oxaloacetate in the mitochondrion. aspartate transaminase (EC 2.6.1.1), encoded by GOT2.
- D-Aspartate + H2O + O2 => Hydrogen peroxide + Ammonium + Oxaloacetate in the peroxisome. D-aspartate oxidase, peroxisomal (EC 1.4.3.1, 1.4.3.15), encoded by DDO or DDO.
- N-Acetyl-L-aspartate + H2O => Acetate + L-Aspartate in the cytosol. N-Acetyl-L-aspartate amidohydrolase (EC 3.5.1.14, 3.5.1.15), encoded by ASPA or ACY3.
- L-Aspartate + ATP + L-Citrulline => AMP + N(omega)-(L-Arginino)succinate + H+ + Diphosphate in the cytosol. argininosuccinate synthase (EC 6.3.4.5), encoded by ASS1 or ASS1.
- N(omega)-(L-Arginino)succinate <=> L-Arginine + Fumarate in the cytosol. argininosuccinate lyase (EC 4.3.2.1), encoded by ASL.
- L-Aspartate + ATP + L-Glutamine + H2O => AMP + L-Asparagine + L-Glutamate + H+ + Diphosphate in the cytosol. asparagine synthase (glutamine-hydrolysing) (EC 6.3.5.4), encoded by ASNS or ASNS or ASNS.
- 2-Oxoglutarate + L-Aspartate <=> L-Glutamate + Oxaloacetate in the cytosol. aspartate transaminase (EC 2.6.1.1), encoded by GOT1.